Miscellaneous in Bacillus cereus VD115
Subsystem of AGORA2 Bacillus cereus VD115, a genome-scale metabolic model of Bacillus cereus VD115, version 2.01. It holds 19 reactions and 49 genes.

- alpha-Amino acid + H2O + NADP+ <=> 2-Oxocarboxylate + NADPH + Ammonium in the cytosol. alpha-amino acid:NADP+ oxidoreductase (deaminating), encoded by WP_000171363.1 or IIO_RS04055.
- H2O + L-2-Amino acid + NAD+ <=> 2-Oxocarboxylate + NADH + Ammonium in the cytosol. L-amino-aicd:NAD+ oxidoreductase (deaminating), encoded by WP_000171363.1 or IIO_RS04055.
- 2-Oxocarboxylate + H+ <=> Aldehyde + CO2 in the cytosol. 2-Oxo-acid carboxy-lyase, encoded by IIO_RS12660.
- Primary alcohol + NAD+ <=> Aldehyde + H+ + NADH in the cytosol. primary_alcohol:NAD+ oxidoreductase, encoded by IIO_RS03025 or IIO_RS11635 or WP_000546067.1 or IIO_RS13760 or WP_000644528.1 or WP_001158485.1 or WP_000645277.1.
- D-Amino acid + H+ + Pyruvate <=> 2-Oxocarboxylate + D-alanine in the cytosol. D-Amino acid:pyruvate aminotransferase, encoded by WP_000648375.1 or WP_050552546.1.
- ADP + beta-L-Aldose 1-phosphate <=> ADP-aldose + phosphate in the cytosol. ADP:alpha-D-aldose-1-phosphate adenylyltransferase, encoded by WP_000213326.1.
- Amide + H2O <=> R total + Ammonium in the cytosol. Amide hydrolase, encoded by (WP_001067759.1 or IIO_RS13595 or WP_000811522.1 or IIO_RS25700) or (IIO_RS29360 or WP_000337615.1) or (WP_000346273.1 or IIO_RS09735 or IIO_RS08940 or IIO_RS11150 or WP_000768727.1 or WP_000846447.1).
- 2,3-bisphosphonato-D-glycerate(5-) + ATP + H+ <=> ADP + Cyclic 2,3-bisphospho-D-glycerate + phosphate in the cytosol. cyclic 2,3-diphosphoglycerate synthase, encoded by WP_000488382.1 or IIO_RS27870.
- 2-Deoxyribonucleoside triphosphate + H2O + Oxidized thioredoxin <=> Ribonucleoside triphosphate + Reduced thioredoxin in the cytosol. 2-Deoxyribonucleoside triphosphate:oxydized-thioredoxin 2-oxidoreductase, encoded by WP_000941438.1.
- L-arginine + Glyceraldehyde 3-phosphate <=> H+ + L-N2-(2-Carboxyethyl)arginine + phosphate in the cytosol. D-Glyceraldehyde 3-phosphate phosphatase, encoded by IIO_RS21435 or IIO_RS21190 or WP_000411267.1 or WP_000413255.1.
- CO2 + H2O <=> H+ + Bicarbonate in the cytosol. Carboxylic Acid Dissociation (EC 4.2.1.1), encoded by IIO_RS22330 or IIO_RS00500 or WP_000926485.1 or WP_000838170.1. MetaNetX MNXR2856.
- Peptidylproline-(Omega=0) <=> Peptidylproline-(Omega=180) in the cytosol. Peptidylproline Cis-Trans-Isomerase (EC 5.2.1.8), encoded by WP_000728847.1 or WP_001214218.1 or WP_000710078.1. Rhea 16240; KEGG R04273.
- 2-Hydroxymethylnaphthalene + NAD+ <=> 2-Naphthaldehyde + H+ + NADH in the cytosol. alcohol:NAD+ oxidoreductase, encoded by WP_001158485.1 or WP_000644528.1 or WP_000645277.1 or IIO_RS11635 or IIO_RS03025 or IIO_RS13760 or WP_000546067.1.
- 1-Hydroxymethylnaphthalene + NAD+ <=> 1-Naphthaldehyde + H+ + NADH in the cytosol. alcohol:NAD+ oxidoreductase, encoded by WP_000546067.1 or IIO_RS13760 or IIO_RS03025 or IIO_RS11635 or WP_000645277.1 or WP_001158485.1 or WP_000644528.1.
- [Acetyl-CoA carboxylase] phosphate + H2O <=> [Acetyl-CoA carboxylase] + H+ + phosphate in the cytosol. [Acetyl-CoA carboxylase] phosphate phosphohydrolase, encoded by WP_000437817.1 or WP_000832365.1.
- Hydrogen peroxide + methanol => formaldehyde + 2 H2O in the cytosol. Peroxidase (Multiple Substrates) (EC 1.11.1.21, 1.11.1.6, 1.11.1.7), encoded by WP_001069189.1 or WP_001291975.1 or IIO_RS00620 or IIO_RS09840 or IIO_RS19315. Rhea 30694; KEGG R00602; MetaNetX MNXR103159.
- Secondary alcohol + NAD+ <=> H+ + Ketone + NADH in the cytosol. Secondary_alcohol:NAD+ oxidoreductase, encoded by IIO_RS11635 or IIO_RS03025 or WP_000546067.1 or IIO_RS13760 or WP_001158485.1 or WP_000644528.1 or WP_000645277.1.
- D-tagatofuranose 6-phosphate(2-) + CTP <=> D-tagatofuranose 1,6-bisphosphate(4-) + CDP + H+ in the cytosol. CTP:D-Tagatose 6-Phosphate 1-Phosphotransferase, encoded by IIO_RS20300 or WP_000148220.1 or IIO_RS20305. MetaNetX MNXR105355.
- D-tagatofuranose 6-phosphate(2-) + ITP(3-) <=> D-tagatofuranose 1,6-bisphosphate(4-) + H+ + IDP(3-) in the cytosol. ITP:D-Tagatose 6-Phosphate 1-Phosphotransferase, encoded by IIO_RS20300 or IIO_RS20305 or WP_000148220.1. MetaNetX MNXR105356.